Pathway: Homologous recombination - Rickettsia rickettsii Hlp#2
KEGG pathway rrp03440
Organism: Rickettsia rickettsii Hlp#2 (Prokaryotes > Bacteria > Alphaproteobacteria > Rickettsia)
Derived from the reference map by orthology, which does not show that the pathway is active here.
Class: Genetic Information Processing > Replication and repair

Genes
* RPK_02760: polynucleotide phosphorylase/polyadenylase [K00962; EC 2.7.7.8]
* ruvC (RPK_00875): Holliday junction resolvase [K01159; EC 3.1.21.10]
* RPK_04405: replicative DNA helicase [K02314; EC 5.6.2.3]
* dnaG (RPK_07250): DNA primase [K02316; EC 2.7.7.101]
* dnaE (RPK_06605): DNA polymerase III subunit alpha [K02337; EC 2.7.7.7]
* RPK_03215: DNA polymerase III subunit beta [K02338; EC 2.7.7.7]
* RPK_07365: DNA polymerase III subunit chi [K02339; EC 2.7.7.7]
* holA (RPK_01325): DNA polymerase III subunit delta [K02340; EC 2.7.7.7]
* RPK_01170: DNA polymerase III subunit delta' [K02341; EC 2.7.7.7]
* RPK_06145: DNA polymerase III subunit epsilon [K02342; EC 2.7.7.7]
* RPK_07280: DNA polymerase III subunits gamma and tau [K02343; EC 2.7.7.7]
* RPK_07090: single-stranded DNA-binding protein [K03111]
* ruvA (RPK_03485): Holliday junction DNA helicase RuvA [K03550]
* ruvB (RPK_03470): Holliday junction DNA helicase RuvB [K03551; EC 5.6.2.4]
* recA (RPK_06465): recombinase A [K03553]
* recO (RPK_04455): DNA repair protein RecO [K03584]
* recF (RPK_00195): recombination protein F [K03629]
* RPK_01275: DNA repair protein RecN [K03631]
* RPK_04940: ATP-dependent DNA helicase RecG [K03655; EC 5.6.2.4]
* RPK_02980: DNA helicase II [K03657; EC 5.6.2.4]
* RPK_04390: primosome assembly protein PriA [K04066; EC 5.6.2.4]
* recR (RPK_03070): recombination protein RecR [K06187]
* RPK_02595: single-stranded-DNA-specific exonuclease RecJ [K07462; EC 3.1.-.-]
* RPK_06155: ATP-dependent helicase [K16898; EC 5.6.2.4, 3.1.-.-]
* RPK_03385: ATP-dependent nuclease subunit B [K16899; EC 5.6.2.4, 3.1.-.-]
